Path2Models BMID000000141702: Geraniol degradation
Organism: Neisseria gonorrhoeae (strain ATCC 700825 / FA 1090)
1 reaction and 1 gene.
The model assigns no subsystems; reactions are grouped by the KEGG pathway of their KEGG reaction, so a group may be only a fragment of its pathway. Arrows are two-way because the pipeline did not curate directions.

reaction | equation | compartment | EC | gene rule | PMID
MNXR60654_i: R08092 | FADH2 + (2E)-5-methylhexa-2,4-dienoyl-CoA ⇌ 5-methylhex-4-enoyl-CoA + FAD | intracellular | 1.3.99.- | NGO0886 | -